Cysteine and methionine metabolism in an organism or community that the file does not name
Subsystem of allOutput (diCenzo-GC/S_meliloti_pSymA_swapping), a genome-scale metabolic model of an organism or community that the file does not name. It holds 17 reactions and 18 genes.
The model file names no subsystems; reactions are grouped by the subsystem or pathway that their identifiers have in BiGG, VMH, KEGG or MetaCyc, so a group may be only a fragment of its pathway.

reaction | equation | compartment | EC | gene rule | PMID
S-Adenosyl-L-homocysteine hydrolase | H2O + S-Adenosyl-homocysteine <-> Adenosine + Homocysteine | cytosol | 3.3.1.1 | smc02755 or (smc02755) | -
5-Methyltetrahydrofolate:L-homocysteine S-methyltransferase | Homocysteine + 5-Methyltetrahydrofolate <-> Tetrahydrofolate + L-Methionine | cytosol | 2.1.1.13 | smc03112 or (smc03112) | -
ATP:L-methione S-adenosyltransferase | H2O + ATP + L-Methionine -> PPi + Phosphate + S-Adenosyl-L-methionine | cytosol | 2.5.1.6 | smc01109 or (smc01109) | -
L-methionine:oxidized-thioredoxin S-oxidoreductase | H2O + L-Methionine + trdox <-> trdrd + L-Methionine S-oxide | cytosol | 1.8.4.13, 1.8.4.14 | (smc02885 or Annotated_BL225C.CDS.10661) or ((smc02885)) | -
O-Acetyl-L-homoserine acetate-lyase (adding methanethiol) | O-Acetyl-L-homoserine + H2S2O3 + trdrd -> Homocysteine + Acetate + Sulfite + trdox | cytosol | - | (smc02217 or smc01809) or ((smc02217 or smc01809)) | -
O-Acetyl-L-homoserine succinate-lyase (adding cysteine) | L-Cysteine + O-Acetyl-L-homoserine <-> Acetate + Cystathionine | cytosol | 2.5.1.48 | (smc02595 or smc01976 or smc01666) or ((smc02595 or smc01976 or smc01666)) | -
S-Adenosyl-L-homocysteine homocysteinylribohydrolase | H2O + S-Adenosyl-homocysteine <-> Adenine + S-Ribosylhomocysteine | cytosol | 3.2.2.9 | (smc00395 and smc00395) or ((smc00395 and smc00395)) | -
Methylthioadenosine methylthioribohydrolase | H2O + 5-Methylthioadenosine <-> Adenine + 5-Methylthio-D-ribose | cytosol | 3.2.2.16, 3.2.2.9 | (smc00395 and smc00395) or ((smc00395 and smc00395)) | -
ATP:S5-methyl-5-thio-D-ribose 1-phosphotransferase | ATP + 5-Methylthio-D-ribose <-> ADP + methylthioribose-1-phosphate | cytosol | 2.7.1.100 | smb20623 | -
5-Methylthio-5-deoxy-D-ribose-1-phosphate ketol-isomerase | methylthioribose-1-phosphate <-> methylthioribulose-1-phosphate | cytosol | 5.3.1.23 | smb20624 | -
serine O-acetyltransferase | L-Serine + Acetyl-CoA -> CoA + O-Acetyl-L-serine | cytosol | 2.3.1.30 | smc02113 or (smc02113) | -
O3-Acetyl-L-serine acetate-lyase (adding hydrogen sulfide) | O-Acetyl-L-serine + H2S -> H+ + Acetate + L-Cysteine | cytosol | 2.5.1.47, 2.5.1.65 | smc00421 or (smc00421) | -
L-Cysteine L-homocysteine-lyase (deaminating) | H2O + L-Cysteine -> Pyruvate + NH3 + H2S | cytosol | 4.1.99.1, 4.4.1.1, 4.4.1.28 | smc02117 or (smc02117 or (Annotated_BL225C.CDS.11306)) | -
O-Acetyl-L-homoserine acetate-lyase (adding methanethiol) | H2S + O-Acetyl-L-homoserine -> H+ + Homocysteine + Acetate | cytosol | 2.5.1.49, 4.2.99.10 | (smc02217 or smc01809) or ((smc02217 or smc01809)) | -
O-Succinyl-L-homoserine succinate-lyase (adding cysteine) | H2S + O-Succinyl-L-homoserine -> H+ + Homocysteine + Succinate | cytosol | 2.5.1.-, 2.5.1.48 | (smc02217 or smc01809) or ((smc02217 or smc01809)) | -
Succinyl-CoA:L-homoserine O-succinyltransferase | Succinyl-CoA + L-Homoserine -> CoA + O-Succinyl-L-homoserine | cytosol | 2.3.1.46 | smc03797 or (smc03797) | -
O-Succinyl-L-homoserine succinate-lyase (adding cysteine) | H2O + O-Succinyl-L-homoserine -> H+ + NH3 + Succinate + 2-Oxobutyrate | cytosol | 2.5.1.48, 4.3.1.- | (smc02595 or smc01976 or smc01666) or ((smc02595 or smc01976 or smc01666)) | -